Novobiocin biosynthesis in Orientia tsutsugamushi (strain Ikeda)
Subsystem of Path2Models BMID000000141817, a genome-scale metabolic model of Orientia tsutsugamushi (strain Ikeda). It holds 1 reaction and 1 gene.
The model assigns no subsystems; reactions are grouped by the KEGG pathway of their KEGG reaction, so a group may be only a fragment of its pathway. Arrows are two-way because the pipeline did not curate directions.

1. L-tyrosine:2-oxoglutarate aminotransferase (MNXR32524_i), EC 2.6.1.1, 2.6.1.5, 2.6.1.57, 2.6.1.9
   2-oxoglutarate + L-tyrosine zwitterion <-> 3-(4-hydroxyphenyl)pyruvate + L-glutamate  (intracellular)
   Genes: OTT_1170